Cardiolipin Biosynthesis CL(22:5(4Z,7Z,10Z,13Z,16Z)/20:2(11Z,14Z)/14:0/16:1(9Z)) (SMP0247355)

Organism: Homo sapiens
Category: Metabolite Pathway / Metabolic

Summary
Cardiolipin (CL) is an important component of the inner mitochondrial membrane where it constitutes about 20% of the total lipid composition. It is essential for the optimal function of numerous enzymes that are involved in mitochondrial energy metabolism (Wikipedia). Cardiolipin biosynthesis occurs mainly in the mitochondria, but there also exists an alternative synthesis route for CDP-diacylglycerol that takes place in the endoplasmic reticulum. This second route may supplement this pathway. All membrane-localized enzymes are coloured dark green in the image. First, dihydroxyacetone phosphate (or glycerone phosphate) from glycolysis is used by the cytosolic enzyme glycerol-3-phosphate dehydrogenase [NAD(+)] to synthesize sn-glycerol 3-phosphate. Second, the mitochondrial outer membrane enzyme glycerol-3-phosphate acyltransferase esterifies an acyl-group to the sn-1 position of sn-glycerol 3-phosphate to form 1-acyl-sn-glycerol 3-phosphate (lysophosphatidic acid or LPA). Third, the enzyme 1-acyl-sn-glycerol-3-phosphate acyltransferase converts LPA into phosphatidic acid (PA or 1,2-diacyl-sn-glycerol 3-phosphate) by esterifying an acyl-group to the sn-2 position of the glycerol backbone. PA is then transferred to the inner mitochondrial membrane to continue cardiolipin synthesis. Fourth, magnesium-dependent phosphatidate cytidylyltransferase catalyzes the conversion of PA into CDP-diacylglycerol. Fifth, CDP-diacylglycerol--glycerol-3-phosphate 3-phosphatidyltransferase synthesizes phosphatidylglycerophosphate (PGP). Sixth, phosphatidylglycerophosphatase and protein-tyrosine phosphatase dephosphorylates PGP to form phosphatidylglycerol (PG). Last, cardiolipin synthase catalyzes the synthesis of cardiolipin by transferring a phosphatidyl group from a second CDP-diacylglycerol to PG. It requires a divalent metal cation cofactor.

Proteins
Glycerol-3-phosphate dehydrogenase [NAD(+)], cytoplasmic (GPD1, P21695); 1-Acyl-sn-glycerol-3-phosphate acyltransferase epsilon (AGPAT5, Q9NUQ2); Phosphatidate cytidylyltransferase 2 (CDS2, O95674); CDP-diacylglycerol--glycerol-3-phosphate 3-phosphatidyltransferase, mitochondrial (PGS1, Q32NB8); Phosphatidylglycerophosphatase and protein-tyrosine phosphatase 1 (PTPMT1, Q8WUK0); Cardiolipin synthase (CRLS1, Q9UJA2); Glycerol-3-phosphate acyltransferase

Genes in the diagram
GPAM

Metabolites
CDP-DG(14:0/16:1(9Z)); Coenzyme A; Cytidine monophosphate; Cytidine triphosphate; Dihydroxyacetone phosphate; Eicosadienoyl-CoA; Glycerol 3-phosphate; Hydrogen Ion; LysoPA(22:5(4Z,7Z,10Z,13Z,16Z)/0:0); NAD; NADH; Osbondoyl-CoA; PA(22:5(4Z,7Z,10Z,13Z,16Z)/20:2(11Z,14Z)); PG(16:0/16:0); Phosphate; Pyrophosphate; Water

Reactions among these elements
1. Dihydroxyacetone phosphate + NADH => Glycerol 3-phosphate + NAD; enzyme: Glycerol-3-phosphate dehydrogenase [NAD(+)], cytoplasmic (GPD1)
2. Osbondoyl-CoA + Glycerol 3-phosphate => Coenzyme A + LysoPA(22:5(4Z,7Z,10Z,13Z,16Z)/0:0); enzyme: Glycerol-3-phosphate acyltransferase (GPAM)

References
PMID 16678169, PMID 21173190, PMID 22409430, PMID 18238778, PMID 16460752, PMID 24549054, PMID 7772607, PMID 14702039, PMID 17974005